Pathway: Exopolysaccharide biosynthesis - Enterococcus sp. CR-Ec1
KEGG pathway eni00543
Organism: Enterococcus sp. CR-Ec1 (Prokaryotes > Bacteria > Bacilli > Enterococcus)
Derived from the reference map by orthology, which does not show that the pathway is active here.
Only part of this genome's gene assignments is listed here.
Class: Metabolism > Glycan biosynthesis and metabolism

Genes
  cysE (CXM95_00125): serine O-acetyltransferase [K00640; EC 2.3.1.30]
